One subsystem of EMBL GEMs Sinorhizobium fredii HH103, a genome-scale metabolic model of Sinorhizobium fredii HH103: 3 reactions and 2 genes.
The model file names no subsystems; reactions are grouped by the subsystem or pathway that their identifiers have in BiGG, VMH, KEGG or MetaCyc, so a group may be only a fragment of its pathway.

- Cytidine + ITP -> CMP + H+ + IDP in the cytosol. ITP:cytidine 5'-phosphotransferase (EC 2.7.1.48), encoded by WP_014327138.1.
- H2O + UTP -> H+ + Phosphate + UDP in the cytosol. Nucleoside-triphosphatase (UTP) (EC 3.6.1.5), encoded by WP_014327154.1.
- ITP + Uridine -> H+ + IDP + UMP in the cytosol. Uridine kinase (ITP:Uridine) (EC 2.7.1.48), encoded by WP_014327138.1.

Genes: WP_014327138.1, WP_014327154.1

Subsystem: Pyrimidine metabolism